One subsystem of AGORA2 Acinetobacter baumannii BZICU 2, a genome-scale metabolic model of Acinetobacter baumannii BZICU 2, version 2.01: 131 reactions and 29 genes.

reaction | equation | compartment | EC | gene rule | PMID
10-methyl-trans-undec-2-enoyl-ACPNAD+ oxidoreductase (A-specific) | 10-methyl-trans-undec-2-enoyl-ACP + H+ + NADH → 10-methyl-undecanoyl-ACP + NAD+ | cytosol | 1.3.1.9 | B312_RS0116895 | -
10-methyl-undecanoyl-ACPmalonyl-[acyl-carrier-protein] C-acyltransferase (decarboxylating) | 10-methyl-undecanoyl-ACP + H+ + Malonyl-[acyl-carrier protein] → 12-methyl-3-oxo-tridecanoyl-ACP + acyl carrier protein + CO2 | cytosol | 2.3.1.41 | B312_RS0105810 and unknown gene | -
12-methyl-3-oxo-tridecanoyl-ACPNADP+ oxidoreductase | 12-methyl-3-oxo-tridecanoyl-ACP + H+ + NADPH ⇌ 12-methyl-3-hydroxy-tridecanoyl-ACP + NADP+ | cytosol | 1.1.1.100 | B312_RS0106860 or B312_RS0118560 or B312_RS0109360 or B312_RS0101370 or B312_RS0107985 or B312_RS0106930 | -
Fatty-acyl-ACP synthase (n-C14:0ACP), reversed | acyl carrier protein + CO2 + H2O + Myristoyl-ACP (n-C14:0ACP) + 2 NADP+ → Dodecanoyl-ACP (n-C12:0ACP) + 3 H+ + Malonyl-[acyl-carrier protein] + 2 NADPH | cytosol | - | - | -
3-oxoacyl-[acyl-carrier-protein] synthase (n-C14:0) | Dodecanoyl-ACP (n-C12:0ACP) + H+ + Malonyl-[acyl-carrier protein] → 3-Oxotetradecanoyl-[acyl-carrier protein] + acyl carrier protein + CO2 | cytosol | 2.3.1.41 | (unknown gene and B312_RS0105810) or B312_RS0100025 | -
3-oxoacyl-[acyl-carrier-protein] reductase (n-C14:0) | 3-Oxotetradecanoyl-[acyl-carrier protein] + H+ + NADPH ⇌ (R)-3-Hydroxytetradecanoyl-[acyl-carrier protein] + NADP+ | cytosol | 1.1.1.100 | B312_RS0106930 or B312_RS0107985 or B312_RS0109360 or B312_RS0101370 or B312_RS0106860 or B312_RS0118560 | -
3-hydroxyacyl-[acyl-carrier-protein] dehydratase (n-C14:0) | (R)-3-Hydroxytetradecanoyl-[acyl-carrier protein] → H2O + trans-Tetradec-2-enoyl-[acyl-carrier protein] | cytosol | 4.2.1.59 | - | -
enoyl-[acyl-carrier-protein] reductase (NADH) (n-C14:0) | H+ + NADH + trans-Tetradec-2-enoyl-[acyl-carrier protein] → Myristoyl-ACP (n-C14:0ACP) + NAD+ | cytosol | 1.3.1.9 | B312_RS0116895 | -
3-oxoacyl-[acyl-carrier-protein] synthase (n-C16:0) | H+ + Malonyl-[acyl-carrier protein] + Myristoyl-ACP (n-C14:0ACP) → 3-Oxohexadecanoyl-[acyl-carrier protein] + acyl carrier protein + CO2 | cytosol | 2.3.1.41 | (B312_RS0105810 and unknown gene) or B312_RS0100025 | -
3-oxoacyl-[acyl-carrier-protein] reductase (n-C16:0) | 3-Oxohexadecanoyl-[acyl-carrier protein] + H+ + NADPH ⇌ R-3-hydroxypalmitoyl-[acyl-carrier protein] + NADP+ | cytosol | 1.1.1.100 | B312_RS0109360 or B312_RS0101370 or B312_RS0106860 or B312_RS0118560 or B312_RS0106930 or B312_RS0107985 | -
3-oxoacyl-[acyl-carrier-protein] synthase (n-C10:0) | H+ + Malonyl-[acyl-carrier protein] + Octanoyl-ACP (n-C8:0ACP) → 3-Oxodecanoyl-[acyl-carrier protein] + acyl carrier protein + CO2 | cytosol | 2.3.1.41 | (unknown gene and B312_RS0105810) or B312_RS0100025 | -
3-oxoacyl-[acyl-carrier-protein] reductase (n-C10:0) | 3-Oxodecanoyl-[acyl-carrier protein] + H+ + NADPH ⇌ (R)-3-Hydroxydecanoyl-[acyl-carrier protein] + NADP+ | cytosol | 1.1.1.100 | B312_RS0101370 or B312_RS0109360 or B312_RS0118560 or B312_RS0106860 or B312_RS0106930 or B312_RS0107985 | -
3-hydroxyacyl-[acyl-carrier-protein] dehydratase (n-C10:0) | (R)-3-Hydroxydecanoyl-[acyl-carrier protein] → H2O + trans-Dec-2-enoyl-[acyl-carrier protein] | cytosol | 4.2.1.59 | - | -
enoyl-[acyl-carrier-protein] reductase (NADH) (n-C10:0) | H+ + NADH + trans-Dec-2-enoyl-[acyl-carrier protein] → Decanoyl-ACP (n-C10:0ACP) + NAD+ | cytosol | 1.3.1.9 | B312_RS0116895 | -
3-oxoacyl-[acyl-carrier-protein] synthase (n-C12:0) | Decanoyl-ACP (n-C10:0ACP) + H+ + Malonyl-[acyl-carrier protein] → 3-Oxododecanoyl-[acyl-carrier protein] + acyl carrier protein + CO2 | cytosol | 2.3.1.41 | (unknown gene and B312_RS0105810) or B312_RS0100025 | -
3-oxoacyl-[acyl-carrier-protein] reductase (n-C12:0) | 3-Oxododecanoyl-[acyl-carrier protein] + H+ + NADPH ⇌ (R)-3-Hydroxydodecanoyl-[acyl-carrier protein] + NADP+ | cytosol | 1.1.1.100 | B312_RS0101370 or B312_RS0109360 or B312_RS0118560 or B312_RS0106860 or B312_RS0106930 or B312_RS0107985 | -
3-hydroxyacyl-[acyl-carrier-protein] dehydratase (n-C12:0) | (R)-3-Hydroxydodecanoyl-[acyl-carrier protein] → H2O + trans-Dodec-2-enoyl-[acyl-carrier protein] | cytosol | 4.2.1.59 | - | -
enoyl-[acyl-carrier-protein] reductase (NADH) (n-C12:0) | H+ + NADH + trans-Dodec-2-enoyl-[acyl-carrier protein] → Dodecanoyl-ACP (n-C12:0ACP) + NAD+ | cytosol | 1.3.1.9 | B312_RS0116895 | -
10-methyl-dodecanoyl-ACPmalonyl-[acyl-carrier-protein] C-acyltransferase (decarboxylating) | 10-methyl-dodecanoyl-ACP + H+ + Malonyl-[acyl-carrier protein] → 12-methyl-3-oxo-tetra-decanoyl-ACP + acyl carrier protein + CO2 | cytosol | 2.3.1.41 | unknown gene and B312_RS0105810 | -
12-methyl-3-oxo-tetra-decanoyl-ACPNADP+ oxidoreductase | 12-methyl-3-oxo-tetra-decanoyl-ACP + H+ + NADPH ⇌ 12-methyl-3-hydroxy-tetra-decanoyl-ACP + NADP+ | cytosol | 1.1.1.100 | B312_RS0107985 or B312_RS0106930 or B312_RS0118560 or B312_RS0106860 or B312_RS0101370 or B312_RS0109360 | -
12-methyl-3-hydroxy-tetra-decanoyl-ACP hydro-lyase | 12-methyl-3-hydroxy-tetra-decanoyl-ACP → 12-methyl-trans-tetra-dec-2-enoyl-ACP + H2O | cytosol | 4.2.1.59 | - | -
12-methyl-trans-tetra-dec-2-enoyl-ACPNAD+ oxidoreductase (A-specific) | 12-methyl-trans-tetra-dec-2-enoyl-ACP + H+ + NADH → 12-methyl-tetra-decanoyl-ACP + NAD+ | cytosol | 1.3.1.9 | B312_RS0116895 | -
12-methyl-tetra-decanoyl-ACPmalonyl-[acyl-carrier-protein] C-acyltransferase (decarboxylating) | 12-methyl-tetra-decanoyl-ACP + H+ + Malonyl-[acyl-carrier protein] → 14-methyl-3-oxo-hexa-decanoyl-ACP + acyl carrier protein + CO2 | cytosol | 2.3.1.41 | B312_RS0105810 and unknown gene | -
14-methyl-3-oxo-hexa-decanoyl-ACPNADP+ oxidoreductase | 14-methyl-3-oxo-hexa-decanoyl-ACP + H+ + NADPH ⇌ 14-methyl-3-hydroxy-hexa-decanoyl-ACP + NADP+ | cytosol | 1.1.1.100 | B312_RS0107985 or B312_RS0106930 or B312_RS0118560 or B312_RS0106860 or B312_RS0101370 or B312_RS0109360 | -
14-methyl-3-hydroxy-hexa-decanoyl-ACP hydro-lyase | 14-methyl-3-hydroxy-hexa-decanoyl-ACP → 14-methyl-trans-hexa-dec-2-enoyl-ACP + H2O | cytosol | 4.2.1.59 | - | -
14-methyl-trans-hexa-dec-2-enoyl-ACPNAD+ oxidoreductase (A-specific) | 14-methyl-trans-hexa-dec-2-enoyl-ACP + H+ + NADH → 14-methyl-hexa-decanoyl-ACP + NAD+ | cytosol | 1.3.1.9 | B312_RS0116895 | -
11-methyl-dodecanoyl-ACPmalonyl-[acyl-carrier-protein] C-acyltransferase (decarboxylating) | 11-methyl-dodecanoyl-ACP + H+ + Malonyl-[acyl-carrier protein] → 13-methyl-3-oxo-tetra-decanoyl-ACP + acyl carrier protein + CO2 | cytosol | 2.3.1.41 | B312_RS0105810 and unknown gene | -
13-methyl-3-oxo-tetra-decanoyl-ACPNADP+ oxidoreductase | 13-methyl-3-oxo-tetra-decanoyl-ACP + H+ + NADPH ⇌ 13-methyl-3-hydroxy-tetra-decanoyl-ACP + NADP+ | cytosol | 1.1.1.100 | B312_RS0101370 or B312_RS0109360 or B312_RS0118560 or B312_RS0106860 or B312_RS0106930 or B312_RS0107985 | -
13-methyl-3-hydroxy-tetra-decanoyl-ACP hydro-lyase | 13-methyl-3-hydroxy-tetra-decanoyl-ACP → 13-methyl-trans-tetra-dec-2-enoyl-ACP + H2O | cytosol | 4.2.1.59 | - | -
13-methyl-trans-tetra-dec-2-enoyl-ACPNAD+ oxidoreductase (A-specific) | 13-methyl-trans-tetra-dec-2-enoyl-ACP + H+ + NADH → 13-methyl-tetra-decanoyl-ACP + NAD+ | cytosol | 1.3.1.9 | B312_RS0116895 | -
13-methyl-tetra-decanoyl-ACPmalonyl-[acyl-carrier-protein] C-acyltransferase (decarboxylating) | 13-methyl-tetra-decanoyl-ACP + H+ + Malonyl-[acyl-carrier protein] → 15-methyl-3-oxo-hexa-decanoyl-ACP + acyl carrier protein + CO2 | cytosol | 2.3.1.41 | unknown gene and B312_RS0105810 | -
15-methyl-3-oxo-hexa-decanoyl-ACPNADP+ oxidoreductase | 15-methyl-3-oxo-hexa-decanoyl-ACP + H+ + NADPH ⇌ 15-methyl-3-hydroxy-hexa-decanoyl-ACP + NADP+ | cytosol | 1.1.1.100 | B312_RS0106860 or B312_RS0118560 or B312_RS0109360 or B312_RS0101370 or B312_RS0107985 or B312_RS0106930 | -
15-methyl-3-hydroxy-hexa-decanoyl-ACP hydro-lyase | 15-methyl-3-hydroxy-hexa-decanoyl-ACP → 15-methyl-trans-hexa-dec-2-enoyl-ACP + H2O | cytosol | 4.2.1.59 | - | -
15-methyl-trans-hexa-dec-2-enoyl-ACPNAD+ oxidoreductase (A-specific) | 15-methyl-trans-hexa-dec-2-enoyl-ACP + H+ + NADH → 15-methyl-hexa-decanoyl-ACP + NAD+ | cytosol | 1.3.1.9 | B312_RS0116895 | -
12-methyl-tridecanoyl-ACPmalonyl-[acyl-carrier-protein] C-acyltransferase (decarboxylating) | 12-methyl-tridecanoyl-ACP + H+ + Malonyl-[acyl-carrier protein] → 14-methyl-3-oxo-pentadecanoyl-ACP + acyl carrier protein + CO2 | cytosol | 2.3.1.41 | B312_RS0105810 and unknown gene | -
14-methyl-3-oxo-pentadecanoyl-ACPNADP+ oxidoreductase | 14-methyl-3-oxo-pentadecanoyl-ACP + H+ + NADPH ⇌ 14-methyl-3-hydroxy-pentadecanoyl-ACP + NADP+ | cytosol | 1.1.1.100 | B312_RS0109360 or B312_RS0101370 or B312_RS0106860 or B312_RS0118560 or B312_RS0106930 or B312_RS0107985 | -
3-oxoacyl-[acyl-carrier-protein] synthase (n-C18:0) | H+ + Malonyl-[acyl-carrier protein] + Palmitoyl-ACP (n-C16:0ACP) → 3-Oxooctadecanoyl-[acyl-carrier protein] + acyl carrier protein + CO2 | cytosol | 2.3.1.41 | unknown gene and B312_RS0105810 | -
3-oxoacyl-[acyl-carrier-protein] reductase (n-C18:0) | 3-Oxooctadecanoyl-[acyl-carrier protein] + H+ + NADPH ⇌ (R)-3-Hydroxyoctadecanoyl-[acyl-carrier protein] + NADP+ | cytosol | 1.1.1.100 | B312_RS0107985 or B312_RS0106930 or B312_RS0106860 or B312_RS0118560 or B312_RS0109360 or B312_RS0101370 | -
3-hydroxyacyl-[acyl-carrier-protein] dehydratase (n-C18:0) | (R)-3-Hydroxyoctadecanoyl-[acyl-carrier protein] → H2O + trans-octadec-2-enoyl-[acyl-carrier protein] | cytosol | 4.2.1.59 | - | -
enoyl-[acyl-carrier-protein] reductase (NADH) (n-C18:0) | H+ + NADH + trans-octadec-2-enoyl-[acyl-carrier protein] → NAD+ + Octadecanoyl-ACP (n-C18:0ACP) | cytosol | 1.3.1.9 | B312_RS0116895 | -
2-methylpropionyl-ACPmalonyl-[acyl-carrier-protein] C-acyltransferase (decarboxylating) | 2-methylpropionyl-ACP,isobutyryl-ACP + H+ + Malonyl-[acyl-carrier protein] → 4-methyl-3-oxo-pentanoyl-ACP + acyl carrier protein + CO2 | cytosol | 2.3.1.41 | B312_RS0105810 and unknown gene | -
4-methyl-3-oxo-pentanoyl-ACPNADP+ oxidoreductase | 4-methyl-3-oxo-pentanoyl-ACP + H+ + NADPH ⇌ 4-methyl-3-hydroxy-pentanoyl-ACP + NADP+ | cytosol | 1.1.1.100 | B312_RS0101370 or B312_RS0109360 or B312_RS0118560 or B312_RS0106860 or B312_RS0106930 or B312_RS0107985 | -
3-methylbutanoyl-ACPmalonyl-[acyl-carrier-protein] C-acyltransferase (decarboxylating) | 3-methylbutanoyl-ACP,isovaleryl-ACP + H+ + Malonyl-[acyl-carrier protein] → 5-methyl-3-oxo-hexanoyl-ACP + acyl carrier protein + CO2 | cytosol | 2.3.1.41 | unknown gene and B312_RS0105810 | -
5-methyl-3-oxo-hexanoyl-ACPNADP+ oxidoreductase | 5-methyl-3-oxo-hexanoyl-ACP + H+ + NADPH ⇌ 5-methyl-3-hydroxy-hexanoyl-ACP + NADP+ | cytosol | 1.1.1.100 | B312_RS0106860 or B312_RS0118560 or B312_RS0109360 or B312_RS0101370 or B312_RS0107985 or B312_RS0106930 | -
5-methyl-3-hydroxy-hexanoyl-ACP hydro-lyase | 5-methyl-3-hydroxy-hexanoyl-ACP → 5-methyl-trans-hex-2-enoyl-ACP + H2O | cytosol | 4.2.1.59 | - | -
5-methyl-trans-hex-2-enoyl-ACPNAD+ oxidoreductase (A-specific) | 5-methyl-trans-hex-2-enoyl-ACP + H+ + NADH → 5-methyl-hexanoyl-ACP + NAD+ | cytosol | 1.3.1.9 | B312_RS0116895 | -
5-methyl-hexanoyl-ACPmalonyl-[acyl-carrier-protein] C-acyltransferase (decarboxylating) | 5-methyl-hexanoyl-ACP + H+ + Malonyl-[acyl-carrier protein] → 7-methyl-3-oxo-octanoyl-ACP + acyl carrier protein + CO2 | cytosol | 2.3.1.41 | unknown gene and B312_RS0105810 | -
7-methyl-3-oxo-octanoyl-ACPNADP+ oxidoreductase | 7-methyl-3-oxo-octanoyl-ACP + H+ + NADPH ⇌ 7-methyl-3-hydroxy-octanoyl-ACP + NADP+ | cytosol | 1.1.1.100 | B312_RS0107985 or B312_RS0106930 or B312_RS0106860 or B312_RS0118560 or B312_RS0109360 or B312_RS0101370 | -
7-methyl-3-hydroxy-octanoyl-ACP hydro-lyase | 7-methyl-3-hydroxy-octanoyl-ACP → 7-methyl-trans-oct-2-enoyl-ACP + H2O | cytosol | 4.2.1.59 | - | -
7-methyl-trans-oct-2-enoyl-ACPNAD+ oxidoreductase (A-specific) | 7-methyl-trans-oct-2-enoyl-ACP + H+ + NADH → 7-methyl-octanoyl-ACP + NAD+ | cytosol | 1.3.1.9 | B312_RS0116895 | -
7-methyl-octanoyl-ACPmalonyl-[acyl-carrier-protein] C-acyltransferase (decarboxylating) | 7-methyl-octanoyl-ACP + H+ + Malonyl-[acyl-carrier protein] → 9-methyl-3-oxo-decanoyl-ACP + acyl carrier protein + CO2 | cytosol | 2.3.1.41 | unknown gene and B312_RS0105810 | -
9-methyl-3-oxo-decanoyl-ACPNADP+ oxidoreductase | 9-methyl-3-oxo-decanoyl-ACP + H+ + NADPH ⇌ 9-methyl-3-hydroxy-decanoyl-ACP + NADP+ | cytosol | 1.1.1.100 | B312_RS0106930 or B312_RS0107985 or B312_RS0109360 or B312_RS0101370 or B312_RS0106860 or B312_RS0118560 | -
9-methyl-3-hydroxy-decanoyl-ACP hydro-lyase | 9-methyl-3-hydroxy-decanoyl-ACP → 9-methyl-trans-dec-2-enoyl-ACP + H2O | cytosol | 4.2.1.59 | - | -
9-methyl-trans-dec-2-enoyl-ACPNAD+ oxidoreductase (A-specific) | 9-methyl-trans-dec-2-enoyl-ACP + H+ + NADH → 9-methyl-decanoyl-ACP + NAD+ | cytosol | 1.3.1.9 | B312_RS0116895 | -
9-methyl-decanoyl-ACPmalonyl-[acyl-carrier-protein] C-acyltransferase (decarboxylating) | 9-methyl-decanoyl-ACP + H+ + Malonyl-[acyl-carrier protein] → 11-methyl-3-oxo-dodecanoyl-ACP + acyl carrier protein + CO2 | cytosol | 2.3.1.41 | unknown gene and B312_RS0105810 | -
11-methyl-3-oxo-dodecanoyl-ACPNADP+ oxidoreductase | 11-methyl-3-oxo-dodecanoyl-ACP + H+ + NADPH ⇌ 11-methyl-3-hydroxy-dodecanoyl-ACP + NADP+ | cytosol | 1.1.1.100 | B312_RS0107985 or B312_RS0106930 or B312_RS0118560 or B312_RS0106860 or B312_RS0101370 or B312_RS0109360 | -
11-methyl-3-hydroxy-dodecanoyl-ACP hydro-lyase | 11-methyl-3-hydroxy-dodecanoyl-ACP → 11-methyl-trans-dodec-2-enoyl-ACP + H2O | cytosol | 4.2.1.59 | - | -
11-methyl-trans-dodec-2-enoyl-ACPNAD+ oxidoreductase (A-specific) | 11-methyl-trans-dodec-2-enoyl-ACP + H+ + NADH → 11-methyl-dodecanoyl-ACP + NAD+ | cytosol | 1.3.1.9 | B312_RS0116895 | -
4-methyl-3-oxo-hexanoyl-ACPmalonyl-[acyl-carrier-protein] C-acyltransferase (decarboxylating) | 2-methylbutanoyl-ACP,2-methylbutyryl-ACP + H+ + Malonyl-[acyl-carrier protein] → 4-methyl-3-oxo-hexanoyl-ACP + acyl carrier protein + CO2 | cytosol | 2.3.1.41 | unknown gene and B312_RS0105810 | -
4-methyl-3-oxo-hexanoyl-ACPNADP+ oxidoreductase | 4-methyl-3-oxo-hexanoyl-ACP + H+ + NADPH ⇌ 4-methyl-3-hydroxy-hexanoyl-ACP + NADP+ | cytosol | 1.1.1.100 | B312_RS0106930 or B312_RS0107985 or B312_RS0109360 or B312_RS0101370 or B312_RS0106860 or B312_RS0118560 | -
4-methyl-3-hydroxy-hexanoyl-ACP hydro-lyase | 4-methyl-3-hydroxy-hexanoyl-ACP → 4-methyl-trans-hex-2-enoyl-ACP + H2O | cytosol | 4.2.1.59 | - | -
4-methyl-trans-hex-2-enoyl-ACPNAD+ oxidoreductase (A-specific) | 4-methyl-trans-hex-2-enoyl-ACP + H+ + NADH → 4-methyl-hexanoyl-ACP + NAD+ | cytosol | 1.3.1.9 | B312_RS0116895 | -
4-methyl-hexanoyl-ACPmalonyl-[acyl-carrier-protein] C-acyltransferase (decarboxylating) | 4-methyl-hexanoyl-ACP + H+ + Malonyl-[acyl-carrier protein] → 6-methyl-3-oxo-octanoyl-ACP + acyl carrier protein + CO2 | cytosol | 2.3.1.41 | B312_RS0105810 and unknown gene | -
6-methyl-3-oxo-octanoyl-ACPNADP+ oxidoreductase | 6-methyl-3-oxo-octanoyl-ACP + H+ + NADPH ⇌ 6-methyl-3-hydroxy-octanoyl-ACP + NADP+ | cytosol | 1.1.1.100 | B312_RS0107985 or B312_RS0106930 or B312_RS0118560 or B312_RS0106860 or B312_RS0101370 or B312_RS0109360 | -
6-methyl-3-hydroxy-octanoyl-ACP hydro-lyase | 6-methyl-3-hydroxy-octanoyl-ACP → 6-methyl-trans-oct-2-enoyl-ACP + H2O | cytosol | 4.2.1.59 | - | -
6-methyl-trans-oct-2-enoyl-ACPNAD+ oxidoreductase (A-specific) | 6-methyl-trans-oct-2-enoyl-ACP + H+ + NADH → 6-methyl-octanoyl-ACP + NAD+ | cytosol | 1.3.1.9 | B312_RS0116895 | -
6-methyl-octanoyl-ACPmalonyl-[acyl-carrier-protein] C-acyltransferase (decarboxylating) | 6-methyl-octanoyl-ACP + H+ + Malonyl-[acyl-carrier protein] → 8-methyl-3-oxo-decanoyl-ACP + acyl carrier protein + CO2 | cytosol | 2.3.1.41 | B312_RS0105810 and unknown gene | -
8-methyl-3-oxo-decanoyl-ACPNADP+ oxidoreductase | 8-methyl-3-oxo-decanoyl-ACP + H+ + NADPH ⇌ 8-methyl-3-hydroxy-decanoyl-ACP + NADP+ | cytosol | 1.1.1.100 | B312_RS0107985 or B312_RS0106930 or B312_RS0106860 or B312_RS0118560 or B312_RS0109360 or B312_RS0101370 | -
8-methyl-3-hydroxy-decanoyl-ACP hydro-lyase | 8-methyl-3-hydroxy-decanoyl-ACP → 8-methyl-trans-dec-2-enoyl-ACP + H2O | cytosol | 4.2.1.59 | - | -
8-methyl-trans-dec-2-enoyl-ACPNAD+ oxidoreductase (A-specific) | 8-methyl-trans-dec-2-enoyl-ACP + H+ + NADH → 8-methyl-decanoyl-ACP + NAD+ | cytosol | 1.3.1.9 | B312_RS0116895 | -
8-methyl-decanoyl-ACPmalonyl-[acyl-carrier-protein] C-acyltransferase (decarboxylating) | 8-methyl-decanoyl-ACP + H+ + Malonyl-[acyl-carrier protein] → 10-methyl-3-oxo-dodecanoyl-ACP + acyl carrier protein + CO2 | cytosol | 2.3.1.41 | B312_RS0105810 and unknown gene | -
10-methyl-3-oxo-dodecanoyl-ACPNADP+ oxidoreductase | 10-methyl-3-oxo-dodecanoyl-ACP + H+ + NADPH ⇌ 10-methyl-3-hydroxy-dodecanoyl-ACP + NADP+ | cytosol | 1.1.1.100 | B312_RS0106930 or B312_RS0107985 or B312_RS0109360 or B312_RS0101370 or B312_RS0106860 or B312_RS0118560 | -
10-methyl-3-hydroxy-dodecanoyl-ACP hydro-lyase | 10-methyl-3-hydroxy-dodecanoyl-ACP → 10-methyl-trans-dodec-2-enoyl-ACP + H2O | cytosol | 4.2.1.59 | - | -
10-methyl-trans-dodec-2-enoyl-ACPNAD+ oxidoreductase (A-specific) | 10-methyl-trans-dodec-2-enoyl-ACP + H+ + NADH → 10-methyl-dodecanoyl-ACP + NAD+ | cytosol | 1.3.1.9 | B312_RS0116895 | -
4-methyl-pentanoyl-ACPmalonyl-[acyl-carrier-protein] C-acyltransferase (decarboxylating) | 4-methyl-pentanoyl-ACP + H+ + Malonyl-[acyl-carrier protein] → 6-methyl-3-oxo-heptanoyl-ACP + acyl carrier protein + CO2 | cytosol | 2.3.1.41 | unknown gene and B312_RS0105810 | -
6-methyl-3-oxo-heptanoyl-ACPNADP+ oxidoreductase | 6-methyl-3-oxo-heptanoyl-ACP + H+ + NADPH ⇌ 6-methyl-3-hydroxy-heptanoyl-ACP + NADP+ | cytosol | 1.1.1.100 | B312_RS0109360 or B312_RS0101370 or B312_RS0106860 or B312_RS0118560 or B312_RS0106930 or B312_RS0107985 | -
3-oxoacyl-[acyl-carrier-protein] synthase (n-C6:0) | Butyryl-ACP (n-C4:0ACP) + H+ + Malonyl-[acyl-carrier protein] → 3-Oxohexanoyl-[acyl-carrier protein] + acyl carrier protein + CO2 | cytosol | 2.3.1.41 | (B312_RS0105810 and unknown gene) or B312_RS0100025 | -
3-oxoacyl-[acyl-carrier-protein] reductase (n-C6:0) | 3-Oxohexanoyl-[acyl-carrier protein] + H+ + NADPH ⇌ (R)-3-Hydroxyhexanoyl-[acyl-carrier protein] + NADP+ | cytosol | 1.1.1.100 | B312_RS0118560 or B312_RS0106860 or B312_RS0101370 or B312_RS0109360 or B312_RS0107985 or B312_RS0106930 | -
3-hydroxyacyl-[acyl-carrier-protein] dehydratase (n-C6:0) | (R)-3-Hydroxyhexanoyl-[acyl-carrier protein] → H2O + trans-Hex-2-enoyl-[acyl-carrier protein] | cytosol | 4.2.1.59 | - | -
enoyl-[acyl-carrier-protein] reductase (NADH) (n-C6:0) | H+ + NADH + trans-Hex-2-enoyl-[acyl-carrier protein] → Hexanoyl-ACP (n-C6:0ACP) + NAD+ | cytosol | 1.3.1.9 | B312_RS0116895 | -
3-oxoacyl-[acyl-carrier-protein] synthase (n-C8:0) | H+ + Hexanoyl-ACP (n-C6:0ACP) + Malonyl-[acyl-carrier protein] → 3-Oxooctanoyl-[acyl-carrier protein] + acyl carrier protein + CO2 | cytosol | 2.3.1.41 | (unknown gene and B312_RS0105810) or B312_RS0100025 | -
3-oxoacyl-[acyl-carrier-protein] reductase (n-C8:0) | 3-Oxooctanoyl-[acyl-carrier protein] + H+ + NADPH ⇌ (R)-3-Hydroxyoctanoyl-[acyl-carrier protein] + NADP+ | cytosol | 1.1.1.100 | B312_RS0106930 or B312_RS0107985 or B312_RS0101370 or B312_RS0109360 or B312_RS0118560 or B312_RS0106860 | -
3-hydroxyacyl-[acyl-carrier-protein] dehydratase (n-C8:0) | (R)-3-Hydroxyoctanoyl-[acyl-carrier protein] → H2O + trans-Oct-2-enoyl-[acyl-carrier protein] | cytosol | 4.2.1.59 | - | -
enoyl-[acyl-carrier-protein] reductase (NADH) (n-C8:0) | H+ + NADH + trans-Oct-2-enoyl-[acyl-carrier protein] → NAD+ + Octanoyl-ACP (n-C8:0ACP) | cytosol | 1.3.1.9 | B312_RS0116895 | -
6-methyl-heptanoyl-ACPmalonyl-[acyl-carrier-protein] C-acyltransferase (decarboxylating) | 6-methyl-heptanoyl-ACP + H+ + Malonyl-[acyl-carrier protein] → 8-methyl-3-oxo-nonanoyl-ACP + acyl carrier protein + CO2 | cytosol | 2.3.1.41 | unknown gene and B312_RS0105810 | -
8-methyl-3-oxo-nonanoyl-ACPNADP+ oxidoreductase | 8-methyl-3-oxo-nonanoyl-ACP + H+ + NADPH ⇌ 8-methyl-3-hydroxy-nonanoyl-ACP + NADP+ | cytosol | 1.1.1.100 | B312_RS0107985 or B312_RS0106930 or B312_RS0106860 or B312_RS0118560 or B312_RS0109360 or B312_RS0101370 | -
8-methyl-nonanoyl-ACPmalonyl-[acyl-carrier-protein] C-acyltransferase (decarboxylating) | 8-methyl-nonanoyl-ACP + H+ + Malonyl-[acyl-carrier protein] → 10-methyl-3-oxo-undecanoyl-ACP + acyl carrier protein + CO2 | cytosol | 2.3.1.41 | B312_RS0105810 and unknown gene | -
10-methyl-3-oxo-undecanoyl-ACPNADP+ oxidoreductase | 10-methyl-3-oxo-undecanoyl-ACP + H+ + NADPH ⇌ 10-methyl-3-hydroxy-undecanoyl-ACP + NADP+ | cytosol | 1.1.1.100 | B312_RS0118560 or B312_RS0106860 or B312_RS0101370 or B312_RS0109360 or B312_RS0107985 or B312_RS0106930 | -
beta-ketoacyl-ACP synthase | Acetyl-ACP + H+ + Malonyl-[acyl-carrier protein] → acyl carrier protein + Acetoacetyl-ACP + CO2 | cytosol | 2.3.1.41 | (B312_RS0105810 and unknown gene) or B312_RS0100025 | -
3-oxoacyl-[acyl-carrier-protein] reductase (n-C4:0) | Acetoacetyl-ACP + H+ + NADPH ⇌ (3R)-3-Hydroxyacyl-[acyl-carrier protein] + NADP+ | cytosol | 1.1.1.100 | B312_RS0118560 or B312_RS0106860 or B312_RS0101370 or B312_RS0109360 or B312_RS0107985 or B312_RS0106930 | -
3-hydroxyacyl-[acyl-carrier-protein] dehydratase (n-C4:0) | (3R)-3-Hydroxyacyl-[acyl-carrier protein] → But-2-enoyl-[acyl-carrier protein] + H2O | cytosol | 4.2.1.59 | - | -
enoyl-[acyl-carrier-protein] reductase (NADH) (n-C4:0) | But-2-enoyl-[acyl-carrier protein] + H+ + NADH → Butyryl-ACP (n-C4:0ACP) + NAD+ | cytosol | 1.3.1.9 | B312_RS0116895 | -
12-methyl-trans-tridec-2-enoyl-ACPNAD+ oxidoreductase (A-specific) | 12-methyl-trans-tridec-2-enoyl-ACP + H+ + NADH → 12-methyl-tridecanoyl-ACP + NAD+ | cytosol | 1.3.1.9 | B312_RS0116895 | -
14-methyl-trans-pentadec-2-enoyl-ACPNAD+ oxidoreductase (A-specific) | 14-methyl-trans-pentadec-2-enoyl-ACP + H+ + NADH → 14-methyl-pentadecanoyl-ACP + NAD+ | cytosol | 1.3.1.9 | B312_RS0116895 | -
enoyl-[acyl-carrier-protein] reductase (NADH) (n-C16:0) | H+ + NADH + trans-Hexadec-2-enoyl-[acyl-carrier protein] → NAD+ + Palmitoyl-ACP (n-C16:0ACP) | cytosol | 1.3.1.9 | B312_RS0116895 | -
4-methyl-trans-pent-2-enoyl-ACPNAD+ oxidoreductase (A-specific) | 4-methyl-trans-pent-2-enoyl-ACP + H+ + NADH → 4-methyl-pentanoyl-ACP + NAD+ | cytosol | 1.3.1.9 | B312_RS0116895 | -
6-methyl-trans-hept-2-enoyl-ACPNAD+ oxidoreductase (A-specific) | 6-methyl-trans-hept-2-enoyl-ACP + H+ + NADH → 6-methyl-heptanoyl-ACP + NAD+ | cytosol | 1.3.1.9 | B312_RS0116895 | -
8-methyl-trans-non-2-enoyl-ACPNAD+ oxidoreductase (A-specific) | 8-methyl-trans-non-2-enoyl-ACP + H+ + NADH → 8-methyl-nonanoyl-ACP + NAD+ | cytosol | 1.3.1.9 | B312_RS0116895 | -
3-hydroxyacyl-CoA dehydratase (3-hydroxyisobutyryl-CoA) | 2-Methylprop-2-enoyl-CoA + H2O → (S)-3-Hydroxyisobutyryl-CoA | cytosol | 4.2.1.17 | B312_RS0107595 or B312_RS0111970 or B312_RS0108465 or B312_RS0103755 or B312_RS0104175 or B312_RS0106795 | -
2-Methylprop-2-enoyl-CoA (2-Methylbut-2-enoyl-CoA) | 2-methylcrotonoyl-CoA(4-) + H2O ⇌ (2S,3S)-3-hydroxy-2-methylbutanoyl-CoA(4-) | cytosol | 4.2.1.17 | (B312_RS0106795 or B312_RS0104175 or B312_RS0103755 or B312_RS0108465 or B312_RS0111970 or B312_RS0107595) or B312_RS0100455 | -
3-hydroxyacyl-CoA dehydrogenase (2-Methylacetoacetyl-CoA) | (2S,3S)-3-hydroxy-2-methylbutanoyl-CoA(4-) + NAD+ ⇌ 2-methylacetoacetyl-CoA(4-) + H+ + NADH | cytosol | 1.1.1.35 | B312_RS0100455 and (B312_RS0100455 or B312_RS0105480 or B312_RS0101845 or B312_RS0111945 or B312_RS0104175) | -
Fatty-Acid- Coenzyme A Ligase (Tetradecanoate) | ATP + CoA + tetradecanoate (n-C14:0) → AMP + Diphosphate + Tetradecanoyl-CoA (n-C14:0CoA) | cytosol | 6.2.1.3 | B312_RS0104630 or B312_RS0109385 or B312_RS0114045 or B312_RS0111845 | -
C160 Fatty Acid Activation | ATP + CoA + Hexadecanoate (n-C16:0) → AMP + Palmitoyl-CoA (n-C16:0CoA) + Diphosphate | cytosol | 6.2.1.3 | B312_RS0111845 or B312_RS0114045 or B312_RS0109385 or B312_RS0104630 | -
Fatty-Acid- Coenzyme A Ligase (Hexadecenoate) | ATP + CoA + Hexadecenoate (n-C16:1) ⇌ AMP + Hexadecenoyl-CoA (n-C16:1CoA) + Diphosphate | cytosol | - | B312_RS0114045 or B312_RS0109385 or B312_RS0111845 or B312_RS0104630 | -
C180 Fatty Acid Activation | ATP + CoA + octadecanoate (n-C18:0) → AMP + Diphosphate + Stearoyl-CoA (n-C18:0CoA) | cytosol | 6.2.1.3 | B312_RS0111845 or B312_RS0114045 or B312_RS0109385 or B312_RS0104630 | -
C181 Fatty Acid Activation | ATP + CoA + octadecenoate (n-C18:1) → AMP + Octadecenoyl-CoA (n-C18:1CoA) + Diphosphate | cytosol | 6.2.1.3 | B312_RS0109385 or B312_RS0114045 or B312_RS0111845 or B312_RS0104630 | -
fatty-acid--CoA ligase (ANTEISO15) | ATP + CoA + Fatty acid (Anteiso-C15:0) ⇌ fa4coa,Anteiso-C15:0 CoA Anteisopentadecanoyl-CoA + AMP + Diphosphate | cytosol | 6.2.1.3 | B312_RS0111845 or B312_RS0114045 or B312_RS0109385 or B312_RS0104630 | -
fatty-acid--CoA ligase (ANTEISO17) | ATP + CoA + Fatty acid (Anteiso-C17:0) ⇌ fa12coa,Anteiso-C17:0 CoA Anteisoheptadecanoyl-CoA + AMP + Diphosphate | cytosol | 6.2.1.3 | B312_RS0111845 or B312_RS0114045 or B312_RS0109385 or B312_RS0104630 | -
fatty-acid--CoA ligase (ISO14) | ATP + CoA + Fatty acid (Iso-C14:0) ⇌ AMP + fa1coa,Iso-C14:0 CoA Isotetradecanoyl-CoA + Diphosphate | cytosol | 6.2.1.3 | B312_RS0114045 or B312_RS0109385 or B312_RS0111845 or B312_RS0104630 | -
fatty-acid--CoA ligase (ISO15) | ATP + CoA + Fatty acid (Iso-C15:0) ⇌ AMP + fa3coa,Iso-C15:0 CoA Isopentadecanoyl-CoA + Diphosphate | cytosol | 6.2.1.3 | B312_RS0104630 or B312_RS0114045 or B312_RS0109385 or B312_RS0111845 | -
fatty-acid--CoA ligase (ISO16) | ATP + CoA + Fatty acid (iso-C16:0) ⇌ AMP + fa6coa,Iso-C16:0 CoA Isohexadecanoyl-CoA + Diphosphate | cytosol | 6.2.1.3 | B312_RS0109385 or B312_RS0114045 or B312_RS0111845 or B312_RS0104630 | -
fatty-acid--CoA ligase (ISO17) | ATP + CoA + Fatty acid (Iso-C17:0) ⇌ AMP + fa11coa, Iso-C17:0 CoA Isoheptadecanoyl-CoA + Diphosphate | cytosol | 6.2.1.3 | B312_RS0104630 or B312_RS0111845 or B312_RS0114045 or B312_RS0109385 | -
3-hydroxyacyl-CoA dehydrogenase (acetoacetyl-CoA) | Acetoacetyl-CoA + H+ + NADH ⇌ (S)-3-hydroxybutanoyl-CoA(4-) + NAD+ | cytosol | 1.1.1.35 | B312_RS0100455 and (B312_RS0101845 or B312_RS0111945 or B312_RS0104175 or B312_RS0105480 or B312_RS0100455) | -
3-hydroxyacyl-CoA dehydratase (3-hydroxybutanoyl-CoA) | (S)-3-hydroxybutanoyl-CoA(4-) ⇌ crotonoyl-CoA(4-) + H2O | cytosol | 4.2.1.17 | B312_RS0107595 or B312_RS0111970 or B312_RS0108465 or B312_RS0103755 or B312_RS0104175 or B312_RS0106795 | -
3-hydroxyacyl-CoA dehydrogenase (3-oxohexanoyl-CoA) | 3-Oxohexanoyl-CoA + H+ + NADH ⇌ (S)-3-Hydroxyhexanoyl-CoA + NAD+ | cytosol | 1.1.1.35 | (B312_RS0104175 or B312_RS0111945 or B312_RS0101845 or B312_RS0100455 or B312_RS0105480) and B312_RS0100455 | -
3-hydroxyacyl-CoA dehydrogenase (3-oxooctanoyl-CoA) | 3-Oxooctanoyl-CoA + H+ + NADH ⇌ (S)-3-Hydroxyoctanoyl-CoA + NAD+ | cytosol | 1.1.1.35 | (B312_RS0105480 or B312_RS0100455 or B312_RS0101845 or B312_RS0111945 or B312_RS0104175) and B312_RS0100455 | -
3-hydroxyacyl-CoA dehydratase (3-hydroxyoctanoyl-CoA) | (S)-3-Hydroxyoctanoyl-CoA ⇌ H2O + trans-Oct-2-enoyl-CoA | cytosol | 4.2.1.17 | B312_RS0106795 or B312_RS0103755 or B312_RS0104175 or B312_RS0108465 or B312_RS0111970 or B312_RS0107595 | -
acyl-CoA dehydrogenase (octanoyl-CoA), reversed | H+ + NADH + trans-Oct-2-enoyl-CoA → NAD+ + Octanoyl-CoA (n-C8:0CoA) | cytosol | 1.3.8.7, 1.3.8.8 | B312_RS0108060 or B312_RS0108490 or B312_RS0102505 or B312_RS0102785 or B312_RS0114825 or B312_RS0116670 | -
3-hydroxyacyl-CoA dehydrogenase (3-oxodecanoyl-CoA) | 3-Oxodecanoyl-CoA + H+ + NADH ⇌ (S)-3-Hydroxydecanoyl-CoA + NAD+ | cytosol | 1.1.1.35 | B312_RS0100455 and (B312_RS0101845 or B312_RS0104175 or B312_RS0111945 or B312_RS0105480 or B312_RS0100455) | -
3-hydroxyacyl-CoA dehydratase (3-hydroxydecanoyl-CoA) | (S)-3-Hydroxydecanoyl-CoA ⇌ trans-Dec-2-enoyl-CoA + H2O | cytosol | 4.2.1.17 | B312_RS0106795 or B312_RS0104175 or B312_RS0103755 or B312_RS0108465 or B312_RS0111970 or B312_RS0107595 | -
acyl-CoA dehydrogenase (decanoyl-CoA), reversed | trans-Dec-2-enoyl-CoA + H+ + NADH → Decanoyl-CoA (n-C10:0CoA) + NAD+ | cytosol | 1.3.8.7, 1.3.8.8 | B312_RS0116670 or B312_RS0108060 or B312_RS0108490 or B312_RS0102505 or B312_RS0102785 or B312_RS0114825 | -
3-hydroxyacyl-CoA dehydrogenase (3-oxododecanoyl-CoA) | 3-Oxododecanoyl-CoA + H+ + NADH ⇌ (S)-3-Hydroxydodecanoyl-CoA + NAD+ | cytosol | 1.1.1.35 | (B312_RS0100455 or B312_RS0105480 or B312_RS0104175 or B312_RS0111945 or B312_RS0101845) and B312_RS0100455 | -
3-hydroxyacyl-CoA dehydratase (3-hydroxydodecanoyl-CoA) | (S)-3-Hydroxydodecanoyl-CoA ⇌ trans-Dodec-2-enoyl-CoA + H2O | cytosol | 4.2.1.17 | B312_RS0111970 or B312_RS0107595 or B312_RS0106795 or B312_RS0108465 or B312_RS0103755 or B312_RS0104175 | -
acyl-CoA dehydrogenase (dodecanoyl-CoA), reversed | trans-Dodec-2-enoyl-CoA + H+ + NADH → Dodecanoyl-CoA (n-C12:0CoA) + NAD+ | cytosol | 1.3.8.7, 1.3.8.8 | B312_RS0108060 or B312_RS0108490 or B312_RS0102505 or B312_RS0102785 or B312_RS0114825 or B312_RS0116670 | -
3-hydroxyacyl-CoA dehydrogenase (3-oxotetradecanoyl-CoA) | 3-Oxotetradecanoyl-CoA + H+ + NADH ⇌ (S)-3-Hydroxytetradecanoyl-CoA + NAD+ | cytosol | 1.1.1.35 | B312_RS0100455 and (B312_RS0105480 or B312_RS0100455 or B312_RS0104175 or B312_RS0111945 or B312_RS0101845) | -
3-hydroxyacyl-CoA dehydratase (3-hydroxytetradecanoyl-CoA) | (S)-3-Hydroxytetradecanoyl-CoA ⇌ H2O + trans-Tetradec-2-enoyl-CoA | cytosol | 4.2.1.17 | B312_RS0111970 or B312_RS0107595 or B312_RS0106795 or B312_RS0104175 or B312_RS0103755 or B312_RS0108465 | -
acyl-CoA dehydrogenase (tetradecanoyl-CoA), reversed | H+ + NADH + trans-Tetradec-2-enoyl-CoA → NAD+ + Tetradecanoyl-CoA (n-C14:0CoA) | cytosol | 1.3.8.7, 1.3.8.8 | B312_RS0116670 or B312_RS0108060 or B312_RS0108490 or B312_RS0102505 or B312_RS0102785 or B312_RS0114825 | -
3-hydroxyacyl-CoA dehydrogenase (3-oxohexadecanoyl-CoA) | 3-oxopalmitoyl-CoA(4-) + H+ + NADH ⇌ (S)-3-Hydroxyhexadecanoyl-CoA + NAD+ | cytosol | 1.1.1.35 | B312_RS0100455 and (B312_RS0100455 or B312_RS0105480 or B312_RS0101845 or B312_RS0104175 or B312_RS0111945) | -
3-hydroxyacyl-CoA dehydratase (3-hydroxyhexadecanoyl-CoA) | (S)-3-Hydroxyhexadecanoyl-CoA ⇌ H2O + trans-Hexadec-2-enoyl-CoA | cytosol | 4.2.1.17 | B312_RS0107595 or B312_RS0111970 or B312_RS0104175 or B312_RS0103755 or B312_RS0108465 or B312_RS0106795 | -
acyl-CoA dehydrogenase (hexadecanoyl-CoA), irreversible | H+ + trans-Hexadec-2-enoyl-CoA + NADH → NAD+ + Palmitoyl-CoA (n-C16:0CoA) | cytosol | 1.3.8.7, 1.3.8.8 | B312_RS0102505 or B312_RS0108490 or B312_RS0102785 or B312_RS0114825 or B312_RS0108060 or B312_RS0116670 | -
3-hydroxyadipyl-CoA dehydrogenase (NADH) | (3S)-3-Hydroxyadipyl-CoA + NAD+ → H+ + NADH + 3-Oxoadipyl-CoA | cytosol | 1.1.1.35 | (B312_RS0105480 or B312_RS0100455 or B312_RS0101845 or B312_RS0111945 or B312_RS0104175) and B312_RS0100455 | -

Subsystem: Fatty acid synthesis